RNA degradation - Lacinutrix sp. WUR7
KEGG pathway lacw03018
Organism: Lacinutrix sp. WUR7 (Prokaryotes > Bacteria > Bacteroidota > Lacinutrix)
The steps and any description are KEGG's general ones. This genome's genes are matched to them by orthology.
Only part of this genome's gene assignments is listed here.
Class: Genetic Information Processing > Folding, sorting and degradation

[Genes]
  pfkA (FG167_12925): 6-phosphofructokinase 1 [K00850; EC 2.7.1.11]
  ppk1 (FG167_14900): polyphosphate kinase [K00937; EC 2.7.4.1]
  FG167_12335: RecQ family ATP-dependent DNA helicase [K03654; EC 5.6.2.4]
  dnaK (FG167_16135): molecular chaperone DnaK [K04043]
  groL (FG167_08635): chaperonin GroEL [K04077; EC 5.6.1.7]
  FG167_12150: DEAD/DEAH box helicase [K05592; EC 5.6.2.7]
  rnr (FG167_05355): ribonuclease R [K12573; EC 3.1.13.1]
  rny (FG167_15100): ribonucrease Y [K18682; EC 3.1.-.-]
  ppk2 (FG167_03855): polyphosphate kinase [K22468; EC 2.7.4.34]
  ppk2 (FG167_03860): polyphosphate kinase [K22468; EC 2.7.4.34]
